Phenylalanine metabolism in Haemophilus influenzae PittAA
Subsystem of AGORA2 Haemophilus influenzae PittAA, a genome-scale metabolic model of Haemophilus influenzae PittAA, version 2.01. It holds 11 reactions and 14 genes.
Reactions are grouped by the subsystem they have in other AGORA2 strains.

1. 3-deoxy-D-arabino-heptulosonate 7-phosphate synthetase, EC 4.1.2.15
   D-Erythrose 4-phosphate + H2O + Phosphoenolpyruvate → 2-Dehydro-3-deoxy-D-arabino-heptonate 7-phosphate + phosphate  (cytoplasm)
   Genes: unknown gene and CGSHIAA_RS05235 and unknown gene

2. 3-dehydroquinate synthase, EC 4.2.3.4
   2-Dehydro-3-deoxy-D-arabino-heptonate 7-phosphate → 3-Dehydroquinate + phosphate  (cytoplasm)
   Genes: CGSHIAA_RS01685

3. 3-dehydroquinate dehydratase, irreversible, EC 4.2.1.10
   3-Dehydroquinate → 3-Dehydroshikimate + H2O  (cytoplasm)
   Genes: CGSHIAA_RS08615

4. shikimate dehydrogenase, EC 1.1.1.25
   3-Dehydroshikimate + H+ + NADPH ⇌ NADP+ + Shikimate  (cytoplasm)
   Genes: CGSHIAA_RS01485 or CGSHIAA_RS01275

5. shikimate kinase, EC 2.7.1.71
   ATP + Shikimate → ADP + H+ + Shikimate 5-phosphate  (cytoplasm)
   Genes: 374928.4.1596_1.peg

6. 3-phosphoshikimate 1-carboxyvinyltransferase, EC 2.5.1.19
   Phosphoenolpyruvate + Shikimate 5-phosphate ⇌ 5-O-(1-Carboxyvinyl)-3-phosphoshikimate + phosphate  (cytoplasm)
   Genes: 374928.4.1650_6.peg

7. chorismate synthase, EC 4.2.3.5
   5-O-(1-Carboxyvinyl)-3-phosphoshikimate → chorismate + phosphate  (cytoplasm)
   Genes: 374928.4.1585_9.peg

8. chorismate mutase, EC 5.4.99.5
   chorismate → Prephenate  (cytoplasm)
   Genes: 374928.4.1552_10_13.peg or 374928.4.339_10_23.peg

9. L-arogenate:2-oxoglutarate aminotransferase, EC 2.6.1.57
   L-Arogenate + Oxaloacetate ⇌ L-aspartate + Prephenate  (cytoplasm)
   Genes: 374928.4.1065_21.peg or 374928.4.1811_21.peg or 374928.4.499_20.peg or 374928.4.982_17_20.peg or 374928.4.982_17_20.peg

10. prephenate dehydratase, EC 4.2.1.51
   H+ + Prephenate → CO2 + H2O + keto-phenylpyruvate  (cytoplasm)
   Genes: 374928.4.1552_10_13.peg

11. Phenylalanine Transaminase, EC 2.6.1.1, 2.6.1.42, 2.6.1.5, 2.6.1.57, 2.6.1.58, 2.6.1.9
   2-Oxoglutarate + L-phenylalanine ⇌ L-glutamate + keto-phenylpyruvate  (cytoplasm)
   Genes: 374928.4.1065_21.peg or 374928.4.1811_21.peg or 374928.4.499_20.peg or 374928.4.982_17_20.peg or 374928.4.982_17_20.peg